GALACTOSE METABOLISM in an organism or community that the file does not name
Subsystem of AUG15_reduced_model_CF_ZeLa_P6_Bio144 (LewisLabUCSD/iCHO3K), a genome-scale metabolic model of an organism or community that the file does not name. It holds 10 reactions and 17 genes.

1. GapFill-R01100
   h2o + lactose <=> d-glucose + d-galactose  (cytosol)
   Genes: Lct

2. galactokinase
   atp c10h12n5o13p3 + d-galactose => H+ + adp c10h12n5o10p2 + alpha-d-galactose 1-phosphate  (cytosol)
   Genes: Galk1 or Galk2

3. BiGGRxn35, EC 2.7.7.10, 2.7.7.64
   H+ + Uridine 5'-triphosphate + alpha-d-galactose 1-phosphate <=> diphosphate + udpgalactose  (cytosol)
   Genes: Galt

4. UDPglucose 4-epimerase, EC 5.1.3.2
   udpglucose <=> udpgalactose  (cytosol)
   Genes: Gale or LOC100759306

5. UDPglucose--hexose-1-phosphate uridylyltransferase, EC 2.7.7.12
   udpglucose + alpha-d-galactose 1-phosphate <=> d-glucose 1-phosphate + udpgalactose  (cytosol)
   Genes: Galt

6. UTP-glucose-1-phosphate uridylyltransferase
   H+ + Uridine 5'-triphosphate + d-glucose 1-phosphate <=> diphosphate + udpglucose  (cytosol)
   Genes: Ugp2

7. D-Galactose:NADP+ 1-oxidoreductase, EC 1.1.1.21
   H+ + NADPH + d-galactose <=> NADP+ + galactitol  (cytosol)
   Genes: Akr1b1 or Akr1b8 or Akr1a1

8. b-galactosidase, extracellular, EC 3.2.1.108, 3.2.1.23
   h2o + lactose c12h22o11 => d-galactose + d-glucose  (extracellular space)
   Genes: Lct or Glb1

9. b-galactosidase,lysosomal, EC 3.2.1.108, 3.2.1.23
   h2o + lactose => d-galactose + d-glucose  (lysosome)
   Genes: (Ctsa and Glb1 and Galns and Neu1) or (Ctsa and Glb1)

10. UDPgalactose:D-glucose 4-beta-D-galactosyltransferase, Golgi apparatus, EC 2.4.1.22
   udpgalactose + d-glucose => H+ + udp c9h11n2o12p2 + lactose c12h22o11  (Golgi apparatus)
   Genes: (B4galt1 and Lalba) or (B4galt2 and Lalba)